# Biosynthesis of secondary metabolites - Bulleidia sp. zg-1006
KEGG pathway bull01110
Organism: Bulleidia sp. zg-1006 (Prokaryotes > Bacteria > other Bacillota > Bulleidia)
The steps and any description are KEGG's general ones. This genome's genes are matched to them by orthology.
Class: Pathway map

## Cysteine biosynthesis, serine => cysteine (module M00021, complete in this genome)
(1) L-Serine <=> O-Acetyl-L-serine. L-Serine + Acetyl-CoA <=> O-Acetyl-L-serine + CoA (R00586, EC 2.3.1.30). Catalysed by serine O-acetyltransferase: JOS54_07105.
(2) O-Acetyl-L-serine + Hydrogen sulfide <=> L-Cysteine. O-Acetyl-L-serine + Hydrogen sulfide <=> L-Cysteine + Acetate (R00897, EC 2.5.1.47). Catalysed by cysteine synthase: cysK (JOS54_07110).

## C5 isoprenoid biosynthesis, non-mevalonate pathway (module M00096, partly present)
(1) D-Glyceraldehyde 3-phosphate + Pyruvate <=> 1-Deoxy-D-xylulose 5-phosphate. Pyruvate + D-Glyceraldehyde 3-phosphate <=> 1-Deoxy-D-xylulose 5-phosphate + CO2 (R05636, EC 2.2.1.7). Catalysed by 1-deoxy-D-xylulose-5-phosphate synthase: JOS54_03515.
(2) 1-Deoxy-D-xylulose 5-phosphate <=> 2-C-Methyl-D-erythritol 4-phosphate. 2-C-Methyl-D-erythritol 4-phosphate + NADP+ <=> 1-Deoxy-D-xylulose 5-phosphate + NADPH + H+ (R05688, EC 1.1.1.267). Catalysed by 1-deoxy-D-xylulose-5-phosphate reductoisomerase: JOS54_02260.
(3) 2-C-Methyl-D-erythritol 4-phosphate <=> 4-(Cytidine 5'-diphospho)-2-C-methyl-D-erythritol. 2-C-Methyl-D-erythritol 4-phosphate + CTP <=> 4-(Cytidine 5'-diphospho)-2-C-methyl-D-erythritol + Diphosphate (R05633, EC 2.7.7.60). Catalysed by 2-C-methyl-D-erythritol 4-phosphate cytidylyltransferase: ispD (JOS54_06850).
(4) 4-(Cytidine 5'-diphospho)-2-C-methyl-D-erythritol <=> 2-Phospho-4-(cytidine 5'-diphospho)-2-C-methyl-D-erythritol. 4-(Cytidine 5'-diphospho)-2-C-methyl-D-erythritol + ATP <=> 2-Phospho-4-(cytidine 5'-diphospho)-2-C-methyl-D-erythritol + ADP (R05634, EC 2.7.1.148). Catalysed by 4-diphosphocytidyl-2-C-methyl-D-erythritol kinase: JOS54_00180.
(5) 2-Phospho-4-(cytidine 5'-diphospho)-2-C-methyl-D-erythritol <=> 2-C-Methyl-D-erythritol 2,4-cyclodiphosphate. 2-Phospho-4-(cytidine 5'-diphospho)-2-C-methyl-D-erythritol <=> 2-C-Methyl-D-erythritol 2,4-cyclodiphosphate + CMP (R05637, EC 4.6.1.12). Catalysed by 2-C-methyl-D-erythritol 2,4-cyclodiphosphate synthase: JOS54_01345.
(6) 2-C-Methyl-D-erythritol 2,4-cyclodiphosphate <=> 1-Hydroxy-2-methyl-2-butenyl 4-diphosphate. 2-C-Methyl-D-erythritol 2,4-cyclodiphosphate + 2 Reduced ferredoxin <=> 1-Hydroxy-2-methyl-2-butenyl 4-diphosphate + H2O + 2 Oxidized ferredoxin (R08689, EC 1.17.7.1). Catalysed by (E)-4-hydroxy-3-methylbut-2-enyl-diphosphate synthase: ispG (JOS54_03925). Alternatively: 1-Hydroxy-2-methyl-2-butenyl 4-diphosphate + H2O + Oxidized flavodoxin <=> 2-C-Methyl-D-erythritol 2,4-cyclodiphosphate + Reduced flavodoxin (R10859, EC 1.17.7.3). Catalysed by (E)-4-hydroxy-3-methylbut-2-enyl-diphosphate synthase: ispG.
(7) 1-Hydroxy-2-methyl-2-butenyl 4-diphosphate <=> Isopentenyl diphosphate. 1-Hydroxy-2-methyl-2-butenyl 4-diphosphate + 2 Reduced ferredoxin + 2 H+ <=> Isopentenyl diphosphate + 2 Oxidized ferredoxin + H2O (R05884, EC 1.17.7.4). Catalysed by 4-hydroxy-3-methylbut-2-en-1-yl diphosphate reductase: ispH (JOS54_03935).
(8) Isopentenyl diphosphate <=> Dimethylallyl diphosphate. Reaction R01123. No gene is listed for this step.

## Shikimate pathway, phosphoenolpyruvate + erythrose-4P => chorismate (module M00022, partly present)
(1) Phosphoenolpyruvate + D-Erythrose 4-phosphate <=> 2-Dehydro-3-deoxy-D-arabino-heptonate 7-phosphate. Phosphoenolpyruvate + D-Erythrose 4-phosphate + H2O <=> 2-Dehydro-3-deoxy-D-arabino-heptonate 7-phosphate + Orthophosphate (R01826, EC 2.5.1.54). Catalysed by 3-deoxy-7-phosphoheptulonate synthase: aroF (JOS54_05335).
(2) 2-Dehydro-3-deoxy-D-arabino-heptonate 7-phosphate <=> 3-Dehydroquinate. 2-Dehydro-3-deoxy-D-arabino-heptonate 7-phosphate <=> 3-Dehydroquinate + Orthophosphate (R03083, EC 4.2.3.4). Catalysed by 3-dehydroquinate synthase: aroB (JOS54_05350).
(3) 3-Dehydroquinate <=> 3-Dehydroshikimate. 3-Dehydroquinate <=> 3-Dehydroshikimate + H2O (R03084, EC 4.2.1.10). Catalysed by 3-dehydroquinate dehydratase II: aroQ (JOS54_05325).
(4) 3-Dehydroshikimate <=> Shikimate. Reaction R02413. No gene is listed for this step.
(5) Shikimate <=> Shikimate 3-phosphate. Reaction R02412. No gene is listed for this step.
(6) Shikimate 3-phosphate <=> 5-O-(1-Carboxyvinyl)-3-phosphoshikimate. Phosphoenolpyruvate + Shikimate 3-phosphate <=> Orthophosphate + 5-O-(1-Carboxyvinyl)-3-phosphoshikimate (R03460, EC 2.5.1.19). Catalysed by 3-phosphoshikimate 1-carboxyvinyltransferase: aroA (JOS54_05330).
(7) 5-O-(1-Carboxyvinyl)-3-phosphoshikimate <=> Chorismate. 5-O-(1-Carboxyvinyl)-3-phosphoshikimate <=> Chorismate + Orthophosphate (R01714, EC 4.2.3.5). Catalysed by chorismate synthase: aroC (JOS54_05345).

## C10-C20 isoprenoid biosynthesis, bacteria (module M00364, partly present)
(1) Dimethylallyl diphosphate + Isopentenyl diphosphate <=> Geranyl diphosphate. Dimethylallyl diphosphate + Isopentenyl diphosphate <=> Diphosphate + Geranyl diphosphate (R01658, EC 2.5.1.1). Catalysed by geranylgeranyl diphosphate synthase, type II: JOS54_03520.
(2) Geranyl diphosphate + Isopentenyl diphosphate <=> trans,trans-Farnesyl diphosphate. Geranyl diphosphate + Isopentenyl diphosphate <=> Diphosphate + trans,trans-Farnesyl diphosphate (R02003, EC 2.5.1.10). Catalysed by geranylgeranyl diphosphate synthase, type II: JOS54_03520.
(3) trans,trans-Farnesyl diphosphate + Isopentenyl diphosphate <=> Geranylgeranyl diphosphate. trans,trans-Farnesyl diphosphate + Isopentenyl diphosphate <=> Diphosphate + Geranylgeranyl diphosphate (R02061, EC 2.5.1.29). Catalysed by geranylgeranyl diphosphate synthase, type II: JOS54_03520.

## Trehalose biosynthesis, D-glucose-1P => trehalose (module M00565, partly present)
(1) D-Glucose 1-phosphate <=> ADP-glucose. ATP + D-Glucose 1-phosphate <=> Diphosphate + ADP-glucose (R00948, EC 2.7.7.27). Catalysed by glucose-1-phosphate adenylyltransferase: JOS54_02515, glgD (JOS54_02520).
(2) ADP-glucose <=> Amylose. ADP-glucose + Amylose <=> ADP + Amylose (R02421, EC 2.4.1.21). Catalysed by starch synthase: glgA (JOS54_02525).
(3) Amylose <=> Starch (R02110, EC 2.4.1.18). Catalysed by 1,4-alpha-glucan branching enzyme: glgB (JOS54_02505).
(4) Starch <=> Maltodextrin. Reaction R11261. No gene is listed for this step.
(5) Maltodextrin <=> 1-alpha-D-[(1->4)-alpha-D-Glucosyl](n-1)-alpha-D-glucopyranoside. Reaction R01824. No gene is listed for this step.
(6) 1-alpha-D-[(1->4)-alpha-D-Glucosyl](n-1)-alpha-D-glucopyranoside <=> alpha,alpha-Trehalose. Reaction R11256. No gene is listed for this step.

## Further reactions
  2-Phosphoglycolate <=> Glycolate. 2-Phosphoglycolate + H2O <=> Glycolate + Orthophosphate (R01334, EC 3.1.3.18). Catalysed by phosphoglycolate phosphatase: JOS54_00230, JOS54_02775.
  Riboflavin <=> FMN. ATP + Riboflavin <=> ADP + FMN (R00549, EC 2.7.1.26). Catalysed by riboflavin kinase / FMN adenylyltransferase: ribF (JOS54_03175).
  FMN <=> FAD. ATP + FMN <=> Diphosphate + FAD (R00161, EC 2.7.7.2). Catalysed by riboflavin kinase / FMN adenylyltransferase: ribF.
  L-Methionine <=> S-Adenosyl-L-methionine. Orthophosphate + Diphosphate + S-Adenosyl-L-methionine <=> ATP + L-Methionine + H2O (R00177, EC 2.5.1.6). Catalysed by S-adenosylmethionine synthetase: JOS54_05510.
  Carbamoyl phosphate <=> L-Citrulline. Carbamoyl phosphate + L-Ornithine <=> Orthophosphate + L-Citrulline (R01398, EC 2.1.3.3). Catalysed by ornithine carbamoyltransferase: argF (JOS54_01840).
  2-Dehydropantoate <=> (R)-Pantoate. (R)-Pantoate + NADP+ <=> 2-Dehydropantoate + NADPH + H+ (R02472, EC 1.1.1.169). Catalysed by 2-dehydropantoate 2-reductase: JOS54_05360.
  Chorismate <=> Prephenate (R01715, EC 5.4.99.5). Catalysed by chorismate mutase: JOS54_07430.
  L-Ornithine <=> D-Ornithine (R00672, EC 5.1.1.12). Catalysed by ornithine racemase: JOS54_02385.
  trans,trans-Farnesyl diphosphate <=> di-trans,poly-cis-Undecaprenyl diphosphate. trans,trans-Farnesyl diphosphate + 8 Isopentenyl diphosphate <=> di-trans,poly-cis-Undecaprenyl diphosphate + 8 Diphosphate (R06447, EC 2.5.1.31). Catalysed by undecaprenyl diphosphate synthase: uppS (JOS54_02250).
  Malonyl-CoA <=> Dodecanoyl-[acyl-carrier protein]. Malonyl-CoA + Acetyl-CoA <=> Dodecanoyl-[acyl-carrier protein] (R11671). Catalysed by 3-oxoacyl-[acyl-carrier protein] reductase: JOS54_00945.
  Pyruvate <=> Phosphoenolpyruvate. ATP + Pyruvate <=> ADP + Phosphoenolpyruvate (R00200, EC 2.7.1.40). Catalysed by pyruvate kinase: pyk (JOS54_02330).
  Pyruvate <=> Acetyl-CoA. 2 Reduced ferredoxin + Acetyl-CoA + CO2 + 2 H+ <=> 2 Oxidized ferredoxin + Pyruvate + CoA (R01196, EC 1.2.7.1). Catalysed by pyruvate-ferredoxin/flavodoxin oxidoreductase: nifJ (JOS54_04560).
  Dimethylallyl diphosphate <=> tRNA containing 6-isopentenyladenosine. Dimethylallyl diphosphate + tRNA adenine <=> Diphosphate + tRNA containing 6-isopentenyladenosine (R01122, EC 2.5.1.75). Catalysed by tRNA dimethylallyltransferase: miaA (JOS54_07560).
  Dimethylallyl diphosphate <=> 1-Hydroxy-2-methyl-2-butenyl 4-diphosphate. Dimethylallyl diphosphate + 2 Oxidized ferredoxin + H2O <=> 1-Hydroxy-2-methyl-2-butenyl 4-diphosphate + 2 Reduced ferredoxin + 2 H+ (R08210, EC 1.17.7.4). Catalysed by 4-hydroxy-3-methylbut-2-en-1-yl diphosphate reductase: ispH.
  L-Glutamate <=> 2-Oxoglutarate. 2 L-Glutamate + NADP+ <=> L-Glutamine + 2-Oxoglutarate + NADPH + H+ (R00114, EC 1.4.1.13). Catalysed by glutamate synthase (NADPH) small chain: JOS54_01565.
  3-Phospho-D-glycerate <=> 3-Phospho-D-glyceroyl phosphate. ATP + 3-Phospho-D-glycerate <=> ADP + 3-Phospho-D-glyceroyl phosphate (R01512, EC 2.7.2.3). Catalysed by phosphoglycerate kinase: JOS54_00855.
  L-Serine <=> Pyruvate. L-Serine <=> Pyruvate + Ammonia (R00220, EC 4.3.1.17). Catalysed by L-serine dehydratase: JOS54_03345.
  2-Phospho-D-glycerate <=> Phosphoenolpyruvate. 2-Phospho-D-glycerate <=> Phosphoenolpyruvate + H2O (R00658, EC 4.2.1.11). Catalysed by enolase 1/2/3: eno (JOS54_00865).
  2-Phospho-D-glycerate <=> 3-Phospho-D-glycerate (R01518, EC 5.4.2.11). Catalysed by 2,3-bisphosphoglycerate-dependent phosphoglycerate mutase: gpmA (JOS54_00695).
  Ammonia <=> Carbamoyl phosphate. ATP + Ammonia + HCO3- <=> ADP + Carbamoyl phosphate + H2O (R00150, EC 2.7.2.2). Catalysed by carbamate kinase: arcC (JOS54_01845).
  Phosphatidate <=> CDP-diacylglycerol. CTP + Phosphatidate <=> Diphosphate + CDP-diacylglycerol (R01799, EC 2.7.7.41). Catalysed by phosphatidate cytidylyltransferase: JOS54_02255.
  sn-Glycerol 3-phosphate <=> Glycerone phosphate. sn-Glycerol 3-phosphate + NAD+ <=> Glycerone phosphate + NADH + H+ (R00842, EC 1.1.1.94). Catalysed by glycerol-3-phosphate dehydrogenase (NAD(P)+): JOS54_03855.
  sn-Glycerol 3-phosphate <=> Glycerone phosphate. sn-Glycerol 3-phosphate + NADP+ <=> Glycerone phosphate + NADPH + H+ (R00844, EC 1.1.1.94). Catalysed by glycerol-3-phosphate dehydrogenase (NAD(P)+): JOS54_03855.
  sn-Glycerol 3-phosphate <=> 1-Acyl-sn-glycerol 3-phosphate. Acyl phosphate + sn-Glycerol 3-phosphate <=> 1-Acyl-sn-glycerol 3-phosphate + Orthophosphate (R12241, EC 2.3.1.275). Catalysed by acyl phosphate:glycerol-3-phosphate acyltransferase: plsY (JOS54_01980).
  D-Ribulose 5-phosphate <=> D-Xylulose 5-phosphate (R01529, EC 5.1.3.1). Catalysed by ribulose-phosphate 3-epimerase: rpe (JOS54_04270), JOS54_05230.
  D-Fructose 6-phosphate <=> D-Fructose 1,6-bisphosphate. ATP + D-Fructose 6-phosphate <=> ADP + D-Fructose 1,6-bisphosphate (R00756, EC 2.7.1.11). Catalysed by 6-phosphofructokinase 1: pfkA (JOS54_02325).
  D-Fructose 1,6-bisphosphate <=> Glycerone phosphate + D-Glyceraldehyde 3-phosphate (R01068, EC 4.1.2.13). Catalysed by fructose-bisphosphate aldolase, class I: JOS54_02765; fructose-bisphosphate aldolase, class II: fba (JOS54_01365).
  D-Glyceraldehyde 3-phosphate <=> Glycerone phosphate (R01015, EC 5.3.1.1). Catalysed by triosephosphate isomerase (TIM): JOS54_00860.
  D-Glyceraldehyde 3-phosphate <=> 3-Phospho-D-glyceroyl phosphate. D-Glyceraldehyde 3-phosphate + Orthophosphate + NAD+ <=> 3-Phospho-D-glyceroyl phosphate + NADH + H+ (R01061, EC 1.2.1.12). Catalysed by glyceraldehyde 3-phosphate dehydrogenase (phosphorylating): gap (JOS54_00260).
  D-Glyceraldehyde 3-phosphate + D-Fructose 6-phosphate <=> D-Erythrose 4-phosphate + D-Xylulose 5-phosphate. D-Fructose 6-phosphate + D-Glyceraldehyde 3-phosphate <=> D-Erythrose 4-phosphate + D-Xylulose 5-phosphate (R01067, EC 2.2.1.1). Catalysed by transketolase: JOS54_07000, JOS54_07005.
  D-Glyceraldehyde 3-phosphate + Sedoheptulose 7-phosphate <=> D-Xylulose 5-phosphate + D-Ribose 5-phosphate. Sedoheptulose 7-phosphate + D-Glyceraldehyde 3-phosphate <=> D-Ribose 5-phosphate + D-Xylulose 5-phosphate (R01641, EC 2.2.1.1). Catalysed by transketolase: JOS54_07000, JOS54_07005.
  D-Ribose 5-phosphate <=> 5-Phospho-alpha-D-ribose 1-diphosphate. ATP + D-Ribose 5-phosphate <=> AMP + 5-Phospho-alpha-D-ribose 1-diphosphate (R01049, EC 2.7.6.1). Catalysed by ribose-phosphate pyrophosphokinase: JOS54_00190.
  D-Ribose 5-phosphate <=> D-Ribulose 5-phosphate (R01056, EC 5.3.1.6). Catalysed by ribose 5-phosphate isomerase B: rpiB (JOS54_00915).
  D-Fructose 6-phosphate <=> D-Fructose 1,6-bisphosphate. Diphosphate + D-Fructose 6-phosphate <=> Orthophosphate + D-Fructose 1,6-bisphosphate (R00764, EC 2.7.1.90). Catalysed by diphosphate-dependent phosphofructokinase: JOS54_00440.
  L-Arginine <=> L-Citrulline. L-Arginine + H2O <=> L-Citrulline + Ammonia (R00552, EC 3.5.3.6). Catalysed by arginine deiminase: arcA (JOS54_01835).
  D-Glucose 1-phosphate <=> alpha-D-Glucose 6-phosphate (R00959, EC 5.4.2.2). Catalysed by phosphoglucomutase: JOS54_00840, JOS54_03700.
  alpha-D-Glucose 6-phosphate <=> beta-D-Glucose 6-phosphate (R02739, EC 5.3.1.9). Catalysed by glucose-6-phosphate isomerase: JOS54_05490.
  alpha-D-Glucose 6-phosphate <=> beta-D-Fructose 6-phosphate (R02740, EC 5.3.1.9). Catalysed by glucose-6-phosphate isomerase: JOS54_05490.
  alpha-D-Glucose 6-phosphate <=> D-Fructose 6-phosphate (R13199, EC 5.3.1.9). Catalysed by glucose-6-phosphate isomerase: JOS54_05490.
  D-Glucose 1-phosphate <=> D-Glucose 6-phosphate (R08639, EC 5.4.2.2). Catalysed by phosphoglucomutase: JOS54_00840, JOS54_03700.
  D-Glucose 6-phosphate <=> D-Glucose. ATP + D-Glucose <=> ADP + D-Glucose 6-phosphate (R00299, EC 2.7.1.2). Catalysed by glucokinase: JOS54_04710.
  D-Glucose 6-phosphate <=> D-Fructose 6-phosphate (R00771, EC 5.3.1.9). Catalysed by glucose-6-phosphate isomerase: JOS54_05490.
  Starch <=> D-Glucose 1-phosphate. Starch + Orthophosphate <=> Amylose + D-Glucose 1-phosphate (R02111, EC 2.4.1.1). Catalysed by glycogen phosphorylase: JOS54_02510, glgP (JOS54_07375); 4-alpha-glucanotransferase: malQ (JOS54_07350).
  L-Threonine <=> Glycine. L-Threonine <=> Glycine + Acetaldehyde (R00751, EC 4.1.2.48). Catalysed by threonine aldolase: JOS54_01410.
  Aminofructose 6-phosphate <=> Iminoerythrose 4-phosphate. Aminofructose 6-phosphate + D-Ribose 5-phosphate <=> Iminoerythrose 4-phosphate + Sedoheptulose 7-phosphate (R06590, EC 2.2.1.1). Catalysed by transketolase: JOS54_07000, JOS54_07005.
  AMP <=> ADP. ATP + AMP <=> 2 ADP (R00127, EC 2.7.4.3). Catalysed by adenylate kinase: JOS54_07145.
  IMP <=> Xanthosine 5'-phosphate. IMP + NAD+ + H2O <=> Xanthosine 5'-phosphate + NADH + H+ (R01130, EC 1.1.1.205). Catalysed by IMP dehydrogenase: JOS54_03540.
  Xanthosine 5'-phosphate <=> Xanthine. Xanthosine 5'-phosphate + Diphosphate <=> Xanthine + 5-Phospho-alpha-D-ribose 1-diphosphate (R02142, EC 2.4.2.8). Catalysed by hypoxanthine phosphoribosyltransferase: hpt (JOS54_01445).
  Xanthosine <=> Xanthine. Xanthosine + Orthophosphate <=> Xanthine + alpha-D-Ribose 1-phosphate (R02297, EC 2.4.2.1). Catalysed by purine-nucleoside phosphorylase: JOS54_06750; purine-nucleoside phosphorylase: deoD (JOS54_05020).
  L-Asparagine <=> L-Aspartate. ATP + L-Aspartate + Ammonia <=> AMP + Diphosphate + L-Asparagine (R00483, EC 6.3.1.1). Catalysed by aspartate--ammonia ligase: JOS54_07445.
  (S)-Lactate <=> Pyruvate. (S)-Lactate + NAD+ <=> Pyruvate + NADH + H+ (R00703, EC 1.1.1.27). Catalysed by L-lactate dehydrogenase: JOS54_05145.
  Ethanol <=> Acetaldehyde. Ethanol + NAD+ <=> Acetaldehyde + NADH + H+ (R00754, EC 1.1.1.1). Catalysed by acetaldehyde dehydrogenase / alcohol dehydrogenase: adhE (JOS54_04900).
  beta-D-Glucose <=> beta-D-Glucose 6-phosphate. ATP + beta-D-Glucose <=> ADP + beta-D-Glucose 6-phosphate (R01600, EC 2.7.1.2). Catalysed by glucokinase: JOS54_04710.
  alpha-D-Glucose <=> alpha-D-Glucose 6-phosphate. ATP + alpha-D-Glucose <=> ADP + alpha-D-Glucose 6-phosphate (R01786, EC 2.7.1.2). Catalysed by glucokinase: JOS54_04710.
  (S)-3-Hydroxybutanoyl-CoA <=> Acetoacetyl-CoA. (S)-3-Hydroxybutanoyl-CoA + NAD+ <=> Acetoacetyl-CoA + NADH + H+ (R01975, EC 1.1.1.35). Catalysed by 3-hydroxyacyl-CoA dehydrogenase: JOS54_05065.
  Bilirubin beta-diglucuronide <=> D-Urobilinogen. Bilirubin beta-diglucuronide + 2 H2O + 3 Reduced acceptor <=> D-Urobilinogen + 2 D-Glucuronate + 3 Acceptor (R04979, EC 3.2.1.31). Catalysed by beta-glucuronidase: uidA (JOS54_01935).
  (2S,3S)-3-Hydroxy-2-methylbutanoyl-CoA <=> 2-Methylacetoacetyl-CoA. (2S,3S)-3-Hydroxy-2-methylbutanoyl-CoA + NAD+ <=> 2-Methylacetoacetyl-CoA + NADH + H+ (R04203, EC 1.1.1.35). Catalysed by 3-hydroxyacyl-CoA dehydrogenase: JOS54_05065.
  Links Sinigrin and Sinigrin-6-phosphate. Sinigrin + Protein N(pi)-phospho-L-histidine <=> Sinigrin-6-phosphate + Protein histidine (R13791, EC 2.7.1.-). Catalysed by beta-glucoside PTS system EIICBA component: JOS54_00505.
  Sinigrin-6-phosphate + H2O <=> Allyl isothiocyanate + Sulfate + D-Glucose 6-phosphate (R13792, EC 3.2.1.86). Catalysed by 6-phospho-beta-glucosidase: JOS54_00510.

## Other genes on the map
  JOS54_03015: pyruvate, phosphate dikinase [K01006; EC 2.7.9.1]

## Modules complete in this genome
  Cysteine biosynthesis, serine => cysteine (M00021)
